panAcinetobacter_radioresistens (opencobra/cobratoolbox): Benzoate degradation
Organism: an organism or community that the file does not name
8 reactions and 13 genes.

1. 2-Oxo-2,5-dihydrofuran-5-acetate delta3-delat2-isomerase
   Muconolactone ⇌ 5-Oxo-4,5-dihydrofuran-2-acetate  (cytosol)
   Genes: g.31202.CDS.2169 or g.31202.CDS.795

2. 3-oxoadipate enol-lactone hydrolase, EC 3.1.1.24
   5-Oxo-4,5-dihydrofuran-2-acetate + Water → 3-Oxoadipate + proton  (cytosol)
   Genes: g.31202.CDS.2901

3. benzoate 1,2-dioxygenase, EC 1.14.12.10
   benzoate + proton + Nicotinamide adenine dinucleotide - reduced + O2 → cis-1,2-dihydroxycyclohexa-3,5-diene-1-carboxylate + Nicotinamide adenine dinucleotide  (cytosol)
   Genes: g.31202.CDS.2427 or (g.31202.CDS.465 or g.31202.CDS.2852 or g.31202.CDS.2714)

4. 1,2-dihydrodihydroxybenzoate dehydrogenase, EC 1.3.1.25
   cis-1,2-dihydroxycyclohexa-3,5-diene-1-carboxylate + Nicotinamide adenine dinucleotide → Catechol + Carbon dioxide + proton + Nicotinamide adenine dinucleotide - reduced  (cytosol)
   Genes: g.31202.CDS.2733

5. catechol 1,2-dioxygenase, EC 1.13.11.1
   Catechol + O2 → cis,cis-Muconate + proton  (cytosol)
   Genes: (g.31202.CDS.1939 or g.31202.CDS.602 or g.31202.CDS.2145) or (g.31202.CDS.602 or g.31202.CDS.1939 or g.31202.CDS.2145)

6. muconate cycloisomerase, EC 5.5.1.1
   cis,cis-Muconate + proton ⇌ mucolactone  (cytosol)
   Genes: g.31202.CDS.2262

7. Benzoate 1,2-dioxygenase, NADP
   benzoate + proton + Nicotinamide adenine dinucleotide phosphate - reduced + O2 → cis-1,2-dihydroxycyclohexa-3,5-diene-1-carboxylate + Nicotinamide adenine dinucleotide phosphate  (cytosol)
   Genes: g.31202.CDS.2427 or (g.31202.CDS.465 or g.31202.CDS.2852 or g.31202.CDS.2714)

8. 4-carboxymuconolactone decarboxylase, EC 4.1.1.44
   2-Carboxy-2,5-dihydro-5-oxofuran-2-acetate + proton → 5-Oxo-4,5-dihydrofuran-2-acetate + Carbon dioxide  (cytosol)
   Genes: g.31202.CDS.2144

Genes: g.31202.CDS.2169, g.31202.CDS.795, g.31202.CDS.2427, g.31202.CDS.465, g.31202.CDS.2852, g.31202.CDS.2714, g.31202.CDS.2733, g.31202.CDS.1939, g.31202.CDS.602, g.31202.CDS.2145, g.31202.CDS.2144, g.31202.CDS.2262, g.31202.CDS.2901